# De Novo Triacylglycerol Biosynthesis TG(18:4(6Z,9Z,12Z,15Z)/20:0/24:1(15Z)) (SMP0067297, PW068307)

Organism: Mus musculus
Category: Metabolic

## Description
A triglyceride (TG, triacylglycerol, TAG, or triacylglyceride) is an ester derived from glycerol and three fatty acids. Triglycerides are the main constituents of body fat in humans and other animals, as well as vegetable fat. They are also present in the blood to enable the bidirectional transference of adipose fat and blood glucose from the liver, and are a major component of human skin oils (Wikipedia). De novo biosynthesis of triglycerides is also known as the phosphatidic acid pathway, and it is mainly associated with the liver and adipose tissue. All membrane-localized enzymes are coloured dark green in the image. First, dihydroxyacetone phosphate (or glycerone phosphate) from glycolysis is used by the cytosolic enzyme glycerol-3-phosphate dehydrogenase [NAD(+)] to synthesize sn-glycerol 3-phosphate. Second, the mitochondrial outer membrane enzyme glycerol-3-phosphate acyltransferase esterifies an acyl-group to the sn-1 position of sn-glycerol 3-phosphate to form 1-acyl-sn-glycerol 3-phosphate (lysophosphatidic acid or LPA). The next three steps are localized to the endoplasmic reticulum membrane. The enzyme 1-acyl-sn-glycerol-3-phosphate acyltransferase converts LPA into phosphatidic acid (1,2-diacyl-sn-glycerol 3-phosphate) by esterifying an acyl-group to the sn-2 position of the glycerol backbone. Next, magnesium-dependent phosphatidate phosphatase catalyzes the conversion of phosphatidic acid into diacylglycerol. Last, the enzyme diacylglycerol O-acyltransferase synthesizes triacylglycerol from diacylglycerol and a fatty acyl-CoA.

## Proteins
Diacylglycerol O-acyltransferase 1 (Dgat1, Q9Z2A7); Glycerol-3-phosphate acyltransferase 1, mitochondrial (Gpam, Q61586); Phosphatidate phosphatase LPIN1 (Lpin1, Q91ZP3); 1-acyl-sn-glycerol-3-phosphate acyltransferase beta (Agpat2, Q8K3K7); Glycerol-3-phosphate dehydrogenase [NAD(+)], cytoplasmic (Gpd1, P13707)

## Metabolites
Coenzyme A; DG(18:4(6Z,9Z,12Z,15Z)/20:0/0:0); Dihydroxyacetone phosphate; Eicosanoyl-CoA; Glycerol 3-phosphate; Hydrogen Ion; LPA(18:4(6Z,9Z,12Z,15Z)/0:0); NAD; NADH; Nervonoyl-CoA; PA(18:4(6Z,9Z,12Z,15Z)/20:0); Phosphate; Stearidonoyl-CoA; TG(18:4(6Z,9Z,12Z,15Z)/20:0/24:1(15Z)); Water

## Reactions and transport
1. NADH + Dihydroxyacetone phosphate + Hydrogen Ion => NAD + Glycerol 3-phosphate; catalysed by Glycerol-3-phosphate dehydrogenase [NAD(+)], cytoplasmic (Gpd1)
2. Glycerol 3-phosphate + Stearidonoyl-CoA => Coenzyme A + LPA(18:4(6Z,9Z,12Z,15Z)/0:0); catalysed by Glycerol-3-phosphate acyltransferase 1, mitochondrial (Gpam)
3. Transport: LPA(18:4(6Z,9Z,12Z,15Z)/0:0) [Mitochondrial Outer Membrane] => LPA(18:4(6Z,9Z,12Z,15Z)/0:0) [Endoplasmic Reticulum Membrane]
4. Eicosanoyl-CoA + LPA(18:4(6Z,9Z,12Z,15Z)/0:0) => Coenzyme A + PA(18:4(6Z,9Z,12Z,15Z)/20:0); catalysed by 1-acyl-sn-glycerol-3-phosphate acyltransferase beta (Agpat2)
5. Water + PA(18:4(6Z,9Z,12Z,15Z)/20:0) => DG(18:4(6Z,9Z,12Z,15Z)/20:0/0:0) + Phosphate; catalysed by Phosphatidate phosphatase LPIN1 (Lpin1)
6. Nervonoyl-CoA + DG(18:4(6Z,9Z,12Z,15Z)/20:0/0:0) => Coenzyme A + TG(18:4(6Z,9Z,12Z,15Z)/20:0/24:1(15Z)); catalysed by Diacylglycerol O-acyltransferase 1 (Dgat1)

## Linked pathways
Glycolysis via Dihydroxyacetone phosphate